AGORA2 Pseudomonas psychrophila HA 4: Exchange/demand reaction
Organism: Pseudomonas psychrophila HA 4
150 reactions and 106 genes.
Reactions are grouped by the subsystem they have in other AGORA2 strains.

1. Demand for ATP, Cytosolic (DM_atp_c_)
   ATP + H2O => ADP + H+ + phosphate  (cytoplasm)

2. DNA replication (dreplication)
   => DNA replication  (cytoplasm)
   Genes: B347_RS0124230 and B347_RS0124480 and B347_RS0111865 and B347_RS0118220 and B347_RS0118235 and B347_RS0107510 and unknown gene and B347_RS0111335 and B347_RS0123710 and B347_RS0107745 and B347_RS0117180 and B347_RS0122635 and unknown gene and B347_RS0123050 and (B347_RS0117190 or B347_RS0104370) and B347_RS0107740 and unknown gene and B347_RS0107755 and B347_RS0118895 and B347_RS0123715 and B347_RS0105470 and B347_RS0120555 and unknown gene

3. Protein biosynthesis (pbiosynthesis)
   => Protein biosynthesis  (cytoplasm)
   Genes: B347_RS0120800 and B347_RS0119490 and B347_RS0114390 and B347_RS0111730 and B347_RS0104845 and B347_RS0118940 and B347_RS0122145 and B347_RS0111690 and B347_RS0111740 and B347_RS0106310 and B347_RS0111660 and B347_RS0111580 and B347_RS0120915 and B347_RS0111785 and B347_RS0124235 and B347_RS0119945 and B347_RS0111800 and B347_RS0124220 and B347_RS0104850 and B347_RS0111670 and B347_RS0123520 and B347_RS0111775 and B347_RS0111770 and B347_RS0111340 and B347_RS0103460 and B347_RS0111685 and B347_RS0111795 and B347_RS0107795 and B347_RS0103455 and B347_RS0113785 and B347_RS0100370 and B347_RS0113790 and B347_RS0111710 and B347_RS0100360 and B347_RS0122625 and B347_RS0100365 and B347_RS0111725 and B347_RS0111735 and B347_RS0122150 and B347_RS0100355 and B347_RS0111755 and B347_RS0111665 and B347_RS0111760 and unknown gene and B347_RS0111815 and B347_RS0104825 and B347_RS0111715 and B347_RS0111830 and B347_RS0122110 and B347_RS0100380 and B347_RS0122125 and B347_RS0105320 and (B347_RS0103045 or B347_RS0106305) and B347_RS0111720 and B347_RS0105370 and B347_RS0111820 and B347_RS0111840 and B347_RS24750 and B347_RS0123155 and B347_RS0120630 and B347_RS0107790 and B347_RS0103470 and B347_RS0113535 and B347_RS0111805 and B347_RS0120930 and B347_RS0111705 and B347_RS0121650 and B347_RS0106300 and unknown gene and B347_RS0111765 and B347_RS0111825 and B347_RS0101965 and B347_RS0111745 and B347_RS0111780 and B347_RS0111790 and B347_RS0117635 and B347_RS0111750

4. RNA transcription (rtranscription)
   => RNA transcription  (cytoplasm)
   Genes: B347_RS0114410 and unknown gene and B347_RS0111330 and B347_RS0111675 and B347_RS0111365 and unknown gene and B347_RS0107735 and B347_RS0111680 and B347_RS0123560 and B347_RS0111835 and B347_RS0123125 and B347_RS0120920 and unknown gene

Boundary reactions, cytoplasm, leaves the system: 4-Hydroxy-benzyl alcohol; 5-deoxyribose; 5-Methylthio-D-ribose.

Boundary reactions, extracellular, both ways: meso-2,6-Diaminoheptanedioate; 2-Hydroxyphenylacetate; 4-Aminobutanoate; 5-Fluorouracil; L-cysteate(1-); Acetate; N-acetyl-D-glucosamine; Adenosylcobalamin; 2-Oxoglutarate; D-alanine; L-alanyl-L-aspartate; L-alanyl-L-glutamine; L-alanyl-L-glutamate; L-alanylglycine; L-alanyl-L-histidine; L-alanyl-L-leucine; L-alanyl-L-threonine; L-arabinose; Arbutin; L-arginine; L-aspartate; butanesulfonate; benzoate; Benzamide; calcium(2+); Cob(I)alamin; Cob(II)alamin; Cadmium; L-cysteinylglycine; Choline; Citrate; Chloride; Carbon dioxide; Co2+; cytosine; Cu2+; Cyanate; laurate; Gemcitabine; 2,2-Difluorodeoxyuridine; 5,6-Dihydro-5-fluorouracil; 2-deoxy-D-ribose; Ethanolamine; ethanesulfonate; 5-Fluorocytosine; Fe2+; Fe3+; Folate; D-Fructose; Fumarate; D-Galactarate; D-Galactonate; galactitol; D-Glucosamine; D-glucose; D-glucarate(2-); L-glutamine; L-glutamate; Glycine; Glycyl-L-asparagine; Glycyl-L-aspartate; glycine betaine; Glycerol; Gly-Cys; Glycyl-L-glutamine; Glycyl-L-glutamate; Glycylleucine; Glycyl-L-methionine; Glycylphenylalanine; Glycylproline; Glycyl-L-tyrosine; Guanine; proton; Water; Hexadecanoate (n-C16:0); hexanesulfonate; Hg2+; L-histidine; Hypoxanthine; L-isoleucine; Isethionic acid; potassium; D-lactate; L-lactate; L-leucine; L-lysine; L-malate; Maltose; Maltohexaose; maltotriose; D-Mannose; D-Methionine; L-methionine; L-methionyl-L-alanine; L-methionine-R-sulfoxide; L-Methionine Sulfoxide; magnesium; Mn2+; D-Mannitol; 3-(n-Morpholino)Propanesulfonic Acid; Menaquinone 7; methanesulfonate; Sodium; Ammonium; nickel; NMN; Nitrite; Nitrate; O2; octadecanoate (n-C18:0); Ornithine; oxalate(2-); Lead; L-phenylalanine; Protoheme; hydrogenphosphate; Diphosphate; L-proline; Putrescine; D-ribose; Riboflavin; Salicin; D-glucitol; D-serine; L-serine; sulfate; Spermidine; Succinate; Sucrose; sulfoacetate; Taurine; Trehalose; L-tryptophan; thiosulfate(2-); tetradecanoate (n-C14:0); L-tyrosine; uracil; Urea; L-valine; Xanthine; Zinc.

Boundary reactions, cytoplasm, both ways: Produced biomass; Peptidoglycan polymer (n-1 subunits).

Genes: B347_RS0124230, B347_RS0124480, B347_RS0111865, B347_RS0118220, B347_RS0118235, B347_RS0107510, B347_RS0111335, B347_RS0123710, B347_RS0107745, B347_RS0117180, B347_RS0122635, B347_RS0123050, B347_RS0117190, B347_RS0104370, B347_RS0107740, B347_RS0107755, B347_RS0118895, B347_RS0123715, B347_RS0105470, B347_RS0120555, B347_RS0120800, B347_RS0119490, B347_RS0114390, B347_RS0111730, B347_RS0104845, B347_RS0118940, B347_RS0122145, B347_RS0111690, B347_RS0111740, B347_RS0106310, B347_RS0111660, B347_RS0111580, B347_RS0120915, B347_RS0111785, B347_RS0124235, B347_RS0119945, B347_RS0111800, B347_RS0124220, B347_RS0104850, B347_RS0111670, B347_RS0123520, B347_RS0111775, B347_RS0111770, B347_RS0111340, B347_RS0103460, B347_RS0111685, B347_RS0111795, B347_RS0107795, B347_RS0103455, B347_RS0113785, B347_RS0100370, B347_RS0113790, B347_RS0111710, B347_RS0100360, B347_RS0122625, B347_RS0100365, B347_RS0111725, B347_RS0111735, B347_RS0122150, B347_RS0100355, B347_RS0111755, B347_RS0111665, B347_RS0111760, B347_RS0111815, B347_RS0104825, B347_RS0111715, B347_RS0111830, B347_RS0122110, B347_RS0100380, B347_RS0122125, B347_RS0105320, B347_RS0103045, B347_RS0106305, B347_RS0111720, B347_RS0105370, B347_RS0111820, B347_RS0111840, B347_RS24750, B347_RS0123155, B347_RS0120630, B347_RS0107790, B347_RS0103470, B347_RS0113535, B347_RS0111805, B347_RS0120930, B347_RS0111705, B347_RS0121650, B347_RS0106300, B347_RS0111765, B347_RS0111825, B347_RS0101965, B347_RS0111745, B347_RS0111780, B347_RS0111790, B347_RS0117635, B347_RS0111750, B347_RS0114410, B347_RS0111330, B347_RS0111675, B347_RS0111365, B347_RS0107735, B347_RS0111680, B347_RS0123560, B347_RS0111835, B347_RS0123125, B347_RS0120920